One subsystem of faecalibacterium_taiwanense (brovolia/bacmodel), a genome-scale metabolic model of Faecalibacterium taiwanense: 4 reactions and 3 genes.

1. D-erythrose 4-phosphate:NAD+ oxidoreductase, EC 1.2.1.72
   H2O + NAD + D-Erythrose4-phosphate <=> 2 H+ + NADH + 4-Phosphoerythronate  (cytosol)
   Genes: scaffold1_size448814_288
   KEGG R01825; MetaNetX MNXR97842

2. 3-Phosphoserine:2-oxoglutarate aminotransferase, EC 2.6.1.52
   2-Oxoglutarate + phosphoserine <=> L-Glutamate + 3-Phosphonooxypyruvate  (cytosol)
   Genes: scaffold8_size144476_32
   KEGG R04173; MetaNetX MNXR103225

3. O-Phospho-4-hydroxy-L-threonine:2-oxoglutarate aminotransferase, EC 2.6.1.52
   2-Oxoglutarate + 4-(Phosphonooxy)-threonine <=> L-Glutamate + 2-Oxo-3-hydroxy-4-phosphobutanoate  (cytosol)
   Genes: scaffold8_size144476_32
   KEGG R05085; MetaNetX MNXR102169

4. 1-Deoxy-D-xylulose-5-phosphate pyruvate-lyase (carboxylating), EC 2.2.1.7
   H+ + Pyruvate + Glyceraldehyde3-phosphate => CO2 + 1-deoxy-D-xylulose5-phosphate  (cytosol)
   Genes: scaffold3_size318724_232
   KEGG R05636; MetaNetX MNXR97831

Subsystem: pyridoxal 5'-phosphate biosynthesis I